De Novo Triacylglycerol Biosynthesis TG(14:0/18:0/18:2(9Z,12Z)) (SMP0016290, PW017165)

Organism: Homo sapiens
Category: Metabolic

Summary
A triglyceride (TG, triacylglycerol, TAG, or triacylglyceride) is an ester derived from glycerol and three fatty acids. Triglycerides are the main constituents of body fat in humans and other animals, as well as vegetable fat. They are also present in the blood to enable the bidirectional transference of adipose fat and blood glucose from the liver, and are a major component of human skin oils. (Wikipedia) De novo biosynthesis of triglycerides is also known as the phosphatidic acid pathway, and it is mainly associated with the liver and adipose tissue. All membrane-localized enzymes are coloured dark green in the image. First, dihydroxyacetone phosphate (or glycerone phosphate) from glycolysis is used by the cytosolic enzyme glycerol-3-phosphate dehydrogenase [NAD(+)] to synthesize sn-glycerol 3-phosphate. Second, the mitochondrial outer membrane enzyme glycerol-3-phosphate acyltransferase esterifies an acyl-group to the sn-1 position of sn-glycerol 3-phosphate to form 1-acyl-sn-glycerol 3-phosphate (lysophosphatidic acid or LPA). The next three steps are localized to the endoplasmic reticulum membrane. The enzyme 1-acyl-sn-glycerol-3-phosphate acyltransferase converts LPA into phosphatidic acid (1,2-diacyl-sn-glycerol 3-phosphate) by esterifying an acyl-group to the sn-2 position of the glycerol backbone. Next, magnesium-dependent phosphatidate phosphatase catalyzes the conversion of phosphatidic acid into diacylglycerol. Last, the enzyme diacylglycerol O-acyltransferase synthesizes triacylglycerol from diacylglycerol and a fatty acyl-CoA.

Proteins
Glycerol-3-phosphate acyltransferase 1, mitochondrial (GPAM, Q9HCL2); Glycerol-3-phosphate dehydrogenase [NAD(+)], cytoplasmic (GPD1, P21695); 1-acyl-sn-glycerol-3-phosphate acyltransferase alpha (AGPAT1, Q99943); Diacylglycerol O-acyltransferase 1 (DGAT1, O75907); Phosphatidate phosphatase LPIN1 (LPIN1, Q14693)

Metabolites
Coenzyme A; DG(14:0/18:0/0:0); Dihydroxyacetone phosphate; Glycerol 3-phosphate; Hydrogen Ion; LPA(14:0/0:0); Linoleoyl-CoA; NAD; NADH; PA(14:0/18:0); Phosphate; Stearoyl-CoA; TG(14:0/18:0/18:2(9Z,12Z)); Tetradecanoyl-CoA; Water

Reactions
1. NADH + Dihydroxyacetone phosphate + Hydrogen Ion => NAD + Glycerol 3-phosphate; catalyst: Glycerol-3-phosphate dehydrogenase [NAD(+)], cytoplasmic (GPD1)
2. Tetradecanoyl-CoA + Glycerol 3-phosphate => Coenzyme A + LPA(14:0/0:0); catalyst: Glycerol-3-phosphate acyltransferase 1, mitochondrial (GPAM)
3. Stearoyl-CoA + LPA(14:0/0:0) => Coenzyme A + PA(14:0/18:0); catalyst: 1-acyl-sn-glycerol-3-phosphate acyltransferase alpha (AGPAT1)
4. Water + PA(14:0/18:0) => DG(14:0/18:0/0:0) + Phosphate; catalyst: Phosphatidate phosphatase LPIN1 (LPIN1)
5. Linoleoyl-CoA + DG(14:0/18:0/0:0) => Coenzyme A + TG(14:0/18:0/18:2(9Z,12Z)); catalyst: Diacylglycerol O-acyltransferase 1 (DGAT1)

Linked pathways
Glycolysis via Dihydroxyacetone phosphate

References
PMID 18238778, PMID 21873652, PMID 16214399, PMID 8944226, PMID 24549054, PMID 7772607, PMID 14702039, PMID 17974005